Purine metabolism in Sphingomonas sp.
Subsystem of Sphingomonas_sp__MAG_02__testmultiplegenomes_RAST_fbamodel_SEED_model (TheMEMOLab/SalmonMicrobialGenomeAtlas_SMGA), a genome-scale metabolic model of Sphingomonas sp.. It holds 54 reactions and 37 genes.
The model file names no subsystems; reactions are grouped by the subsystem or pathway that their identifiers have in BiGG, VMH, KEGG or MetaCyc, so a group may be only a fragment of its pathway.

1. ATP:AMP phosphotransferase, EC 2.7.4.3
   ATP + AMP + H+ <-> 2 ADP  (cytosol_0)
   Genes: Sphingomonas_sp._MAG_02__testmultiplegenomes.RAST.CDS.1135

2. ATP:sulfate adenylyltransferase, EC 2.7.7.4
   ATP + Sulfate <-> PPi + APS  (cytosol_0)
   Genes: Sphingomonas_sp._MAG_02__testmultiplegenomes.RAST.CDS.1823 or (Sphingomonas_sp._MAG_02__testmultiplegenomes.RAST.CDS.3522 or Sphingomonas_sp._MAG_02__testmultiplegenomes.RAST.CDS.1824)

3. ATP:adenylylsulfate 3'-phosphotransferase, EC 2.7.1.25
   ATP + APS -> ADP + 3-phosphoadenylylsulfate + H+  (cytosol_0)
   Genes: Sphingomonas_sp._MAG_02__testmultiplegenomes.RAST.CDS.1824 or Sphingomonas_sp._MAG_02__testmultiplegenomes.RAST.CDS.3522

4. hypoxanthine NAD plus oxidoreductase, EC 1.17.1.4
   H2O + NAD + HYXN <-> NADH + H+ + XAN  (cytosol_0)
   Genes: Sphingomonas_sp._MAG_02__testmultiplegenomes.RAST.CDS.266 or Sphingomonas_sp._MAG_02__testmultiplegenomes.RAST.CDS.1083 or Sphingomonas_sp._MAG_02__testmultiplegenomes.RAST.CDS.79

5. xanthine:NAD+ oxidoreductase, EC 1.1.1.204, 1.17.1.4
   H2O + NAD + XAN -> NADH + H+ + Urate  (cytosol_0)
   Genes: Sphingomonas_sp._MAG_02__testmultiplegenomes.RAST.CDS.1083 or Sphingomonas_sp._MAG_02__testmultiplegenomes.RAST.CDS.266 or Sphingomonas_sp._MAG_02__testmultiplegenomes.RAST.CDS.79

6. XMP:pyrophosphate phosphoribosyltransferase, EC 2.4.2.22, 2.4.2.8
   PRPP + XAN -> PPi + H+ + XMP  (cytosol_0)
   Genes: Sphingomonas_sp._MAG_02__testmultiplegenomes.RAST.CDS.3589

7. Xanthosine-5'-phosphate:L-glutamine amido-ligase (AMP-forming), EC 6.3.5.2
   H2O + ATP + L-Glutamine + XMP -> PPi + AMP + L-Glutamate + 3 H+ + GMP  (cytosol_0)
   Genes: Sphingomonas_sp._MAG_02__testmultiplegenomes.RAST.CDS.1144 or Sphingomonas_sp._MAG_02__testmultiplegenomes.RAST.CDS.1144 or Sphingomonas_sp._MAG_02__testmultiplegenomes.RAST.CDS.3797

8. Guanosine 5'-monophosphate phosphohydrolase, EC 3.1.3.5
   H2O + GMP -> Phosphate + Guanosine  (cytosol_0)
   Genes: Sphingomonas_sp._MAG_02__testmultiplegenomes.RAST.CDS.3482 or Sphingomonas_sp._MAG_02__testmultiplegenomes.RAST.CDS.2786

9. ATP GMP phosphotransferase, EC 2.7.4.8
   ATP + GMP + H+ -> ADP + GDP  (cytosol_0)
   Genes: unknown gene

10. Xanthosine 5'-phosphate phosphohydrolase, EC 3.1.3.5
   H2O + XMP -> Phosphate + Xanthosine  (cytosol_0)
   Genes: Sphingomonas_sp._MAG_02__testmultiplegenomes.RAST.CDS.2786 or Sphingomonas_sp._MAG_02__testmultiplegenomes.RAST.CDS.3482

11. IMP:NAD+ oxidoreductase, EC 1.1.1.205
   H2O + NAD + IMP <-> NADH + H+ + XMP  (cytosol_0)
   Genes: Sphingomonas_sp._MAG_02__testmultiplegenomes.RAST.CDS.346

12. XTP pyrophosphohydrolase, EC 3.6.1.-, 3.6.1.19, 3.6.1.66
   H2O + XTP -> PPi + 2 H+ + XMP  (cytosol_0)
   Genes: Sphingomonas_sp._MAG_02__testmultiplegenomes.RAST.CDS.159

13. guanosine 3 5 bisdiphosphate 3 diphosphohydrolase, EC 3.1.7.2
   H2O + Guanosine 3',5'-bis(diphosphate) -> PPi + GDP  (cytosol_0)
   Genes: Sphingomonas_sp._MAG_02__testmultiplegenomes.RAST.CDS.927

14. AMP phosphoribohydrolase, EC 3.2.2.4
   H2O + AMP <-> ribose-5-phosphate + Adenine  (cytosol_0)
   Genes: Sphingomonas_sp._MAG_02__testmultiplegenomes.RAST.CDS.732

15. 5 phosphoribosylamine diphosphate phospho alpha D ribosyltransferase glutamate amidating, EC 2.4.2.14
   H2O + L-Glutamine + PRPP -> PPi + L-Glutamate + H+ + 5-Phosphoribosylamine  (cytosol_0)
   Genes: Sphingomonas_sp._MAG_02__testmultiplegenomes.RAST.CDS.1206

16. 5-Phospho-D-ribosylamine:glycine ligase (ADP-forming), EC 6.3.4.13
   ATP + Glycine + 5-Phosphoribosylamine -> ADP + Phosphate + H+ + GAR  (cytosol_0)
   Genes: Sphingomonas_sp._MAG_02__testmultiplegenomes.RAST.CDS.1422

17. 10 Formyltetrahydrofolate 5 phosphoribosylglycinamide formyltransferase, EC 2.1.2.2
   10-Formyltetrahydrofolate + GAR <-> H+ + Tetrahydrofolate + N-Formyl-GAR  (cytosol_0)
   Genes: Sphingomonas_sp._MAG_02__testmultiplegenomes.RAST.CDS.2781

18. 10 Formyltetrahydrofolate 5 phosphoribosyl 5 amino 4 imidazolecarboxamide formyltransferase, EC 2.1.2.3
   10-Formyltetrahydrofolate + AICAR <-> Tetrahydrofolate + FAICAR  (cytosol_0)
   Genes: Sphingomonas_sp._MAG_02__testmultiplegenomes.RAST.CDS.2569

19. IMP 1,2-hydrolase (decyclizing), EC 2.1.2.3, 3.5.4.10
   H2O + IMP <-> FAICAR  (cytosol_0)
   Genes: Sphingomonas_sp._MAG_02__testmultiplegenomes.RAST.CDS.2569

20. 5 Phosphoribosylformylglycinamide L glutamine amido ligase ADP forming, EC 6.3.5.3
   H2O + ATP + L-Glutamine + N-Formyl-GAR -> ADP + Phosphate + L-Glutamate + H+ + 5'-Phosphoribosylformylglycinamidine  (cytosol_0)
   Genes: Sphingomonas_sp._MAG_02__testmultiplegenomes.RAST.CDS.3463 and Sphingomonas_sp._MAG_02__testmultiplegenomes.RAST.CDS.1242 and Sphingomonas_sp._MAG_02__testmultiplegenomes.RAST.CDS.3462

21. 2 Formamido N1 5 phosphoribosylacetamidine cyclo ligase ADP forming, EC 6.3.3.1
   ATP + 5'-Phosphoribosylformylglycinamidine -> ADP + Phosphate + H+ + AIR  (cytosol_0)
   Genes: Sphingomonas_sp._MAG_02__testmultiplegenomes.RAST.CDS.2782

22. 5 amino 1 5 phospho D ribosylimidazole carbon dioxide ligase ADP forming, EC 6.3.4.18
   ATP + H2CO3 + AIR -> ADP + Phosphate + H+ + 5-phosphoribosyl-5-carboxyaminoimidazole  (cytosol_0)
   Genes: Sphingomonas_sp._MAG_02__testmultiplegenomes.RAST.CDS.3011

23. 5-carboxyamino-1-(5-phospho-D-ribosyl)imidazole carboxymutase, EC 5.4.99.18
   5-phosphoribosyl-5-carboxyaminoimidazole <-> 5'-Phosphoribosyl-4-carboxy-5-aminoimidazole  (cytosol_0)
   Genes: Sphingomonas_sp._MAG_02__testmultiplegenomes.RAST.CDS.3012

24. 1 5 Phosphoribosyl 5 amino 4 carboxyimidazole L aspartate ligase ADP forming, EC 6.3.2.6
   ATP + L-Aspartate + 5'-Phosphoribosyl-4-carboxy-5-aminoimidazole -> ADP + Phosphate + H+ + SAICAR  (cytosol_0)
   Genes: Sphingomonas_sp._MAG_02__testmultiplegenomes.RAST.CDS.3464

25. 1 5 Phosphoribosyl 5 amino 4 N succinocarboxamide imidazole AMP lyase, EC 4.3.2.2
   SAICAR <-> H+ + Fumarate + AICAR  (cytosol_0)
   Genes: Sphingomonas_sp._MAG_02__testmultiplegenomes.RAST.CDS.3634

26. N6 1 2 dicarboxyethylAMP AMP lyase fumarate forming, EC 4.3.2.2
   Adenylosuccinate <-> AMP + Fumarate  (cytosol_0)
   Genes: Sphingomonas_sp._MAG_02__testmultiplegenomes.RAST.CDS.3634 or Sphingomonas_sp._MAG_02__testmultiplegenomes.RAST.CDS.3634

27. ATP GDP phosphotransferase, EC 2.7.4.6
   ATP + GDP <-> ADP + GTP  (cytosol_0)
   Genes: Sphingomonas_sp._MAG_02__testmultiplegenomes.RAST.CDS.3175

28. GMP diphosphate 5 phospho alpha D ribosyltransferase, EC 2.4.2.22, 2.4.2.7, 2.4.2.8
   PRPP + Guanine -> PPi + H+ + GMP  (cytosol_0)
   Genes: Sphingomonas_sp._MAG_02__testmultiplegenomes.RAST.CDS.3589

29. ATP IDP phosphotransferase, EC 2.7.4.6
   ATP + IDP <-> ADP + ITP  (cytosol_0)
   Genes: Sphingomonas_sp._MAG_02__testmultiplegenomes.RAST.CDS.3175

30. Inosine 5'-triphosphate pyrophosphohydrolase, EC 3.6.1.-, 3.6.1.19, 3.6.1.8
   H2O + ITP -> PPi + 2 H+ + IMP  (cytosol_0)
   Genes: Sphingomonas_sp._MAG_02__testmultiplegenomes.RAST.CDS.159

31. IMP:L-aspartate ligase (GDP-forming), EC 6.3.4.4
   GTP + L-Aspartate + IMP -> Phosphate + GDP + 2 H+ + Adenylosuccinate  (cytosol_0)
   Genes: Sphingomonas_sp._MAG_02__testmultiplegenomes.RAST.CDS.1038

32. Inosine 5'-monophosphate phosphohydrolase, EC 3.1.3.5, 3.1.3.99
   H2O + IMP -> Phosphate + Inosine  (cytosol_0)
   Genes: Sphingomonas_sp._MAG_02__testmultiplegenomes.RAST.CDS.2786 or Sphingomonas_sp._MAG_02__testmultiplegenomes.RAST.CDS.3482

33. 2 Deoxyadenosine 5 diphosphate oxidized thioredoxin 2 oxidoreductase, EC 1.17.4.1
   ADP + trdrd -> H2O + dADP + trdox  (cytosol_0)
   Genes: Sphingomonas_sp._MAG_02__testmultiplegenomes.RAST.CDS.223

34. ATP dAMP phosphotransferase, EC 2.7.4.11, 2.7.4.3
   ATP + H+ + dAMP <-> ADP + dADP  (cytosol_0)
   Genes: Sphingomonas_sp._MAG_02__testmultiplegenomes.RAST.CDS.1135

35. dATP pyruvate 2 O phosphotransferase, EC 2.7.1.40
   Pyruvate + dATP <-> Phosphoenolpyruvate + H+ + dADP  (cytosol_0)
   Genes: Sphingomonas_sp._MAG_02__testmultiplegenomes.RAST.CDS.3006

36. dGTP pyruvate 2 O phosphotransferase, EC 2.7.1.40
   Pyruvate + dGTP <-> Phosphoenolpyruvate + H+ + dGDP  (cytosol_0)
   Genes: Sphingomonas_sp._MAG_02__testmultiplegenomes.RAST.CDS.3006

37. ATP dGDP phosphotransferase, EC 2.7.4.6
   ATP + dGDP <-> ADP + dGTP  (cytosol_0)
   Genes: Sphingomonas_sp._MAG_02__testmultiplegenomes.RAST.CDS.3175

38. dGTP triphosphohydrolase, EC 3.1.5.1
   H2O + dGTP <-> Deoxyguanosine + Triphosphate  (cytosol_0)
   Genes: Sphingomonas_sp._MAG_02__testmultiplegenomes.RAST.CDS.3613

39. 2 Deoxyguanosine 5 triphosphate diphosphohydrolase, EC 3.6.1.-, 3.6.1.19
   H2O + dGTP -> PPi + 2 H+ + dGMP  (cytosol_0)
   Genes: Sphingomonas_sp._MAG_02__testmultiplegenomes.RAST.CDS.3367

40. 2'-Deoxyguanosine 5'-monophosphate phosphohydrolase, EC 3.1.3.5
   H2O + dGMP -> Phosphate + Deoxyguanosine  (cytosol_0)
   Genes: Sphingomonas_sp._MAG_02__testmultiplegenomes.RAST.CDS.2786 or Sphingomonas_sp._MAG_02__testmultiplegenomes.RAST.CDS.3482

41. ATP dADP phosphotransferase, EC 2.7.4.6
   ATP + dADP <-> ADP + dATP  (cytosol_0)
   Genes: Sphingomonas_sp._MAG_02__testmultiplegenomes.RAST.CDS.3175

42. GTP pyruvate 2 O phosphotransferase, EC 2.7.1.40
   Pyruvate + GTP -> GDP + Phosphoenolpyruvate + H+  (cytosol_0)
   Genes: Sphingomonas_sp._MAG_02__testmultiplegenomes.RAST.CDS.3006

43. ATP GTP 3 diphosphotransferase, EC 2.7.6.5
   ATP + GTP -> AMP + 2 H+ + Guanosine 5'-triphosphate,3'-diphosphate  (cytosol_0)
   Genes: Sphingomonas_sp._MAG_02__testmultiplegenomes.RAST.CDS.927

44. GTP phosphohydrolase (vesicle-releasing), EC 3.6.1.15, 3.6.1.5, 3.6.5.1
   H2O + GTP -> Phosphate + GDP + H+  (cytosol_0)
   Genes: Sphingomonas_sp._MAG_02__testmultiplegenomes.RAST.CDS.1952

45. 2'-Deoxyadenosine 5'-monophosphate phosphohydrolase, EC 3.1.3.5
   H2O + dAMP -> Phosphate + Deoxyadenosine  (cytosol_0)
   Genes: Sphingomonas_sp._MAG_02__testmultiplegenomes.RAST.CDS.2786 or Sphingomonas_sp._MAG_02__testmultiplegenomes.RAST.CDS.3482

46. Deoxyadenosine aminohydrolase, EC 3.5.4.4
   H2O + H+ + Deoxyadenosine -> NH3 + Deoxyinosine  (cytosol_0)
   Genes: Sphingomonas_sp._MAG_02__testmultiplegenomes.RAST.CDS.3590

47. GTP diphosphohydrolase diphosphate forming, EC 3.6.1.19, 3.6.1.8
   H2O + GTP -> PPi + 2 H+ + GMP  (cytosol_0)
   Genes: Sphingomonas_sp._MAG_02__testmultiplegenomes.RAST.CDS.3367

48. 2 Deoxyguanosine 5 diphosphate oxidized thioredoxin 2 oxidoreductase, EC 1.17.4.1
   GDP + trdrd -> H2O + dGDP + trdox  (cytosol_0)
   Genes: Sphingomonas_sp._MAG_02__testmultiplegenomes.RAST.CDS.223

49. ATP diphosphohydrolase diphosphate forming, EC 3.6.1.8
   H2O + ATP -> PPi + AMP + 2 H+  (cytosol_0)
   Genes: Sphingomonas_sp._MAG_02__testmultiplegenomes.RAST.CDS.3367

50. 5-Hydroxyisourate amidohydrolase, EC 3.5.2.17
   H2O + 5-Hydroxyisourate -> H+ + 5-Hydroxy-2-oxo-4-ureido-2,5-dihydro-1H-imidazole-5-carboxylate  (cytosol_0)
   Genes: Sphingomonas_sp._MAG_02__testmultiplegenomes.RAST.CDS.174

51. rxn04457
   5-Hydroxy-2-oxo-4-ureido-2,5-dihydro-1H-imidazole-5-carboxylate -> CO2 + (R)-Allantoin  (cytosol_0)
   Genes: unknown gene

52. ATP dIDP phosphotransferase, EC 2.7.4.6
   ATP + dIDP <-> ADP + dITP  (cytosol_0)
   Genes: Sphingomonas_sp._MAG_02__testmultiplegenomes.RAST.CDS.3175

53. 2'-Deoxyinosine-5'-triphosphate pyrophosphohydrolase, EC 3.6.1.-, 3.6.1.19
   H2O + dITP -> PPi + 2 H+ + dIMP  (cytosol_0)
   Genes: Sphingomonas_sp._MAG_02__testmultiplegenomes.RAST.CDS.159

54. Adenosine aminohydrolase, EC 3.5.4.4
   H2O + H+ + Adenosine -> NH3 + Inosine  (cytosol_0)
   Genes: Sphingomonas_sp._MAG_02__testmultiplegenomes.RAST.CDS.3590